Inositol phosphate metabolism in Corynebacterium diphtheriae (strain INCA 402)
Subsystem of Path2Models BMID000000141834, a genome-scale metabolic model of Corynebacterium diphtheriae (strain INCA 402). It holds 5 reactions and 8 genes.
The model assigns no subsystems; reactions are grouped by the KEGG pathway of their KEGG reaction, so a group may be only a fragment of its pathway. Arrows are two-way because the pipeline did not curate directions.

- glycerone phosphate ⇌ D-glyceraldehyde 3-phosphate in the intracellular. D-glyceraldehyde-3-phosphate aldose-ketose-isomerase (EC 5.3.1.1), encoded by CDB402_1212 or MetaCyc_GI1X_1241_MONOMER.
- beta-D-glucose 6-phosphate(2-) ⇌ 1D-myo-inositol 3-phosphate(2-) in the intracellular. 1D-myo-inositol-3-phosphate lyase (isomerizing) (EC 5.5.1.4), encoded by CDB402_0078.
- H2O + 1D-myo-inositol 3-phosphate(2-) ⇌ myo-inositol + phosphate in the intracellular. 1D-myo-Inositol 3-phosphate phosphohydrolase (EC 3.1.3.25), encoded by CDB402_1314 or CDB402_1464 or MetaCyc_GI1X_732_MONOMER or MetaCyc_GI1X_1495_MONOMER.
- H2O + 1D-myo-inositol 4-phosphate(2-) ⇌ myo-inositol + phosphate in the intracellular. 1D-myo-Inositol 4-phosphate phosphohydrolase (EC 3.1.3.25), encoded by CDB402_1314 or CDB402_1464 or MetaCyc_GI1X_732_MONOMER or MetaCyc_GI1X_1495_MONOMER.
- H2O + 1D-myo-inositol 1-phosphate(2-) ⇌ myo-inositol + phosphate in the intracellular. 1D-myo-Inositol 1-phosphate phosphohydrolase (EC 3.1.3.25), encoded by CDB402_1314 or CDB402_1464 or MetaCyc_GI1X_1347_MONOMER.